546.470 (emmamglass/ProbioticsAndWomensHealth): Citrate cycle (TCA cycle)
Organism: Citrobacter freundii
12 reactions and 30 genes.
The model file names no subsystems; reactions are grouped by the subsystem or pathway that their identifiers have in BiGG, VMH, KEGG or MetaCyc, so a group may be only a fragment of its pathway.
The model names genes by KEGG entries, such as mtt:Ftrac_1148. These are probably homologs, not this organism's own genes.

1. Succinate Thiokinase (rxn28991_c), EC 6.2.1.5
   CoA + Succinate + ATP <-> Succinyl-CoA + ADP + Phosphate  (cytosol)
   Genes: mtt:Ftrac_1148 or cbra:A6J81_09445 or cfd:CFNIH1_13715 or cma:Cmaq_1221

2. 2-oxoacid dehydrogenase family protein (rxn31235_c), EC 2.3.1.61
   Dihydrolipoamide-E + Succinyl-CoA <-> S-Succinyldihydrolipoamide-E + CoA  (cytosol)
   Genes: cyo:CD187_16665

3. 2-oxoglutarate dehydrogenase E1 component, putative / oxoglutarate decarboxylase, putative / alpha-ketoglutaric dehydrogenase, putative (rxn31243_c), EC 1.2.4.2
   Enzyme N6-(lipoyl)lysine + 3-Carboxy-1-hydroxypropyl-ThPP <-> S-Succinyldihydrolipoamide-E + TPP  (cytosol)
   Genes: cyo:CD187_16670

4. 2-Oxoglutarate Dehydrogenase E1 Component, Putative / Oxoglutarate Decarboxylase, Putative / Alpha-Ketoglutaric Dehydrogenase, Putative (rxn31217_c), EC 1.2.4.2
   2-Oxoglutarate + TPP + H+ -> 3-Carboxy-1-hydroxypropyl-ThPP + CO2  (cytosol)
   Genes: cyo:CD187_16670

5. Complex_II (rxn30643_c), EC 1.3.5.1
   Succinate + Q <-> Fumarate + QH2  (cytosol)
   Genes: cfq:C2U38_07570 or cyo:CD187_21725 or cfd:CFNIH1_08425 or cbra:A6J81_14735 or cyo:CD187_16685 or cfd:CFNIH1_13680 or lhk:LHK_02418 or lpd:AYR62_15150 or amt:Amet_3863 or cif:AL515_03670 or cyo:CD187_16675

6. Fumarate Hydratase (rxn33856_c), EC 4.2.1.2
   L-Malate <-> H2O + Fumarate  (cytosol)
   Genes: cfd:CFNIH1_08275 or ccv:CCV52592_0433 or cpot:FOB25_00375 or cpot:FOB25_00370 or cpar:CUC49_03375

7. Malate Dehydrogenase (Nad) (rxn34245_c), EC 1.1.1.299, 1.1.1.37
   NAD + L-Malate <-> NADH + Oxaloacetate + H+  (cytosol)
   Genes: cbra:A6J81_19700

8. Citrate Synthase (rxn34204_c), EC 2.3.3.1, 2.3.3.16, 2.3.3.3
   Acetyl-CoA + H2O + Oxaloacetate -> CoA + H+ + Citrate  (cytosol)
   Genes: cpot:FOB25_04145

9. Aconitate Hydratase (rxn33231_c), EC 4.2.1.3, 4.2.1.4
   Citrate <-> H2O + cis-Aconitate  (cytosol)
   Genes: hyf:DTO96_101282 or cpot:FOB25_07025 or cyo:CD187_16350 or cbra:A6J81_05295

10. Aconitate Hydratase, Cytoplasmic, Putative / Citrate Hydro-Lyase/Aconitase, Putative (rxn34304_c), EC 4.2.1.3
   cis-Aconitate + H2O <-> Isocitrate  (cytosol)
   Genes: hyf:DTO96_101282 or cpot:FOB25_07025 or cyo:CD187_16350 or cbra:A6J81_05295

11. Isocitrate:Nadp+ Oxidoreductase (rxn32171_c), EC 1.1.1.42
   Isocitrate + NADP <-> NADPH + H+ + Oxalosuccinate  (cytosol)
   Genes: cbra:A6J81_06510 or epr:EPYR_02245

12. IDH (ambiguous) (rxn25051_c), EC 1.1.1.42, 4.1.1.-
   Oxalosuccinate + H+ -> CO2 + 2-Oxoglutarate  (cytosol)
   Genes: cbra:A6J81_06510 or epr:EPYR_02245